De Novo Triacylglycerol Biosynthesis TG(18:0/20:3(8Z,11Z,14Z)/22:2(13Z,16Z)) (SMP0066012, PW067022)

Organism: Mus musculus
Category: Metabolic

Reactions and transport
1. NADH + Dihydroxyacetone phosphate + Hydrogen Ion => NAD + Glycerol 3-phosphate; enzyme: Glycerol-3-phosphate dehydrogenase [NAD(+)], cytoplasmic (Gpd1)
2. Stearoyl-CoA + Glycerol 3-phosphate => Coenzyme A + LPA(18:0/0:0); enzyme: Glycerol-3-phosphate acyltransferase 1, mitochondrial (Gpam)
3. Transport: LPA(18:0/0:0) [Mitochondrial Outer Membrane] => LPA(18:0/0:0) [Endoplasmic Reticulum Membrane]
4. LPA(18:0/0:0) + Dihomo-gamma-Linolenoyl-CoA => Coenzyme A + PA(18:0/20:3(8Z,11Z,14Z)); enzyme: 1-acyl-sn-glycerol-3-phosphate acyltransferase beta (Agpat2)
5. Water + PA(18:0/20:3(8Z,11Z,14Z)) => DG(18:0/20:3(8Z,11Z,14Z)/0:0) + Phosphate; enzyme: Phosphatidate phosphatase LPIN1 (Lpin1)
6. DG(18:0/20:3(8Z,11Z,14Z)/0:0) + Docosadienoyl-CoA => Coenzyme A + TG(18:0/20:3(8Z,11Z,14Z)/22:2(13Z,16Z)); enzyme: Diacylglycerol O-acyltransferase 1 (Dgat1)

Linked pathways
Glycolysis via Dihydroxyacetone phosphate

Proteins
Diacylglycerol O-acyltransferase 1 (Dgat1, Q9Z2A7); Glycerol-3-phosphate acyltransferase 1, mitochondrial (Gpam, Q61586); Phosphatidate phosphatase LPIN1 (Lpin1, Q91ZP3); 1-acyl-sn-glycerol-3-phosphate acyltransferase beta (Agpat2, Q8K3K7); Glycerol-3-phosphate dehydrogenase [NAD(+)], cytoplasmic (Gpd1, P13707)

Metabolites
Coenzyme A; DG(18:0/20:3(8Z,11Z,14Z)/0:0); Dihomo-gamma-Linolenoyl-CoA; Dihydroxyacetone phosphate; Docosadienoyl-CoA; Glycerol 3-phosphate; Hydrogen Ion; LPA(18:0/0:0); NAD; NADH; PA(18:0/20:3(8Z,11Z,14Z)); Phosphate; Stearoyl-CoA; TG(18:0/20:3(8Z,11Z,14Z)/22:2(13Z,16Z)); Water

Summary
A triglyceride (TG, triacylglycerol, TAG, or triacylglyceride) is an ester derived from glycerol and three fatty acids. Triglycerides are the main constituents of body fat in humans and other animals, as well as vegetable fat. They are also present in the blood to enable the bidirectional transference of adipose fat and blood glucose from the liver, and are a major component of human skin oils (Wikipedia). De novo biosynthesis of triglycerides is also known as the phosphatidic acid pathway, and it is mainly associated with the liver and adipose tissue. All membrane-localized enzymes are coloured dark green in the image. First, dihydroxyacetone phosphate (or glycerone phosphate) from glycolysis is used by the cytosolic enzyme glycerol-3-phosphate dehydrogenase [NAD(+)] to synthesize sn-glycerol 3-phosphate. Second, the mitochondrial outer membrane enzyme glycerol-3-phosphate acyltransferase esterifies an acyl-group to the sn-1 position of sn-glycerol 3-phosphate to form 1-acyl-sn-glycerol 3-phosphate (lysophosphatidic acid or LPA). The next three steps are localized to the endoplasmic reticulum membrane. The enzyme 1-acyl-sn-glycerol-3-phosphate acyltransferase converts LPA into phosphatidic acid (1,2-diacyl-sn-glycerol 3-phosphate) by esterifying an acyl-group to the sn-2 position of the glycerol backbone. Next, magnesium-dependent phosphatidate phosphatase catalyzes the conversion of phosphatidic acid into diacylglycerol. Last, the enzyme diacylglycerol O-acyltransferase synthesizes triacylglycerol from diacylglycerol and a fatty acyl-CoA.